One subsystem of halo_metacyc_kegg (Halo-GEM), a genome-scale metabolic model of an organism that the file does not name: 10 reactions and 10 genes.

1. phosphoribosyl-ATP pyrophosphatase;phosphoribosyl-ATP pyrophosphohydrolase, EC 3.6.1.31
   1-(5-phospho-beta-D-ribosyl)-ATP + H2O → 1-(5-phospho-beta-D-ribosyl)-AMP + diphosphate + H+  (system)
   Genes: TD01GL001846

2. phosphoribosyl-AMP cyclohydrolase, EC 3.5.4.19
   1-(5-phospho-beta-D-ribosyl)-AMP + H2O → 1-(5-phospho-beta-D-ribosyl)-5-[(5-phosphoribosylamino)methylideneamino]imidazole-4-carboxamide  (system)
   Genes: TD01GL001846

3. N1-((5'-phosphoribosyl)-formimino)-5-iminoimidazole-4-carboxyamide ribonucleotide isomerase;1-(5-phosphoribosyl)-5-[(5-phosphoribosylamino)methylideneamino]imidazole-4-carboxamide isomerase;phosphoribosyl-formimino-5-aminoimidazole-4-carboxamide ribonucleotide isomerase, EC 5.3.1.16
   1-(5-phospho-beta-D-ribosyl)-5-[(5-phosphoribosylamino)methylideneamino]imidazole-4-carboxamide → phosphoribulosylformimino-AICAR-phosphate  (system)
   Genes: TD01GL003187

4. imidazole-glycerol-phosphate synthase;imidazole glycerol phosphate synthase, EC 4.3.2.10
   L-glutamine + phosphoribulosylformimino-AICAR-phosphate → 5-amino-1-(5-phospho-D-ribosyl)imidazole-4-carboxamide + D-erythro-1-(imidazol-4-yl)-glycerol 3-phosphate + L-glutamate + H+  (system)
   Genes: TD01GL003186 or TD01GL003188

5. imidazoleglycerol-phosphate dehydratase;imidazoleglycerolphosphate dehydratase;imidazoleglycerol phosphate dehydratase, EC 4.2.1.19
   D-erythro-1-(imidazol-4-yl)-glycerol 3-phosphate → 3-(imidazol-4-yl)-2-oxopropyl phosphate + H2O  (system)
   Genes: TD01GL003185

6. histidinol-phosphate aminotransferase;histidinol phosphate aminotransferase;L-histidinol-phosphate:2-oxoglutarate aminotransferase, EC 2.6.1.9
   2-oxoglutarate + L-histidinol phosphate ⇌ L-glutamate + 3-(imidazol-4-yl)-2-oxopropyl phosphate  (system)
   Genes: TD01GL003196 or TD01GL000684

7. ATP-phosphoribosyl  transferase;ATP PPRTase;ATP-phosphoribosyl transferase;ATP phosphoribosyltransferase, EC 2.4.2.17
   1-(5-phospho-beta-D-ribosyl)-ATP + diphosphate ⇌ ATP + 5-phospho-alpha-D-ribose 1-diphosphate  (system)
   Genes: TD01GL002328 or TD01GL002372

8. histidinol phosphate phosphatase;histidinol-phosphatase;L-histidinol-phosphate phosphatase, EC 3.1.3.15
   L-histidinol phosphate + H2O → histidinol + phosphate  (system)
   Genes: TD01GL003185

9. histidinol dehydrogenase
   histidinol + NAD+ ⇌ histidinal + NADH + H+  (system)
   Genes: TD01GL002327
   Evidence: PMID 8037463, 22303266

10. histidinal dehydrogenase;histidinol dehydrogenase
   histidinal + NAD+ + H2O → L-histidine + NADH + 2 H+  (system)
   Genes: TD01GL002327
   Evidence: PMID 8037463, 22303266

Genes: TD01GL003186, TD01GL003188, TD01GL001846, TD01GL002327, TD01GL003187, TD01GL003185, TD01GL002328, TD01GL002372, TD01GL003196, TD01GL000684

Subsystem: L-histidine biosynthesis